AGORA2 Helicobacter pylori GAM100Ai: Fatty acid oxidation
Organism: Helicobacter pylori GAM100Ai
9 reactions and 7 genes.
Reactions are grouped by the subsystem they have in other AGORA2 strains.

1. acetyl-CoA C-acyltransferase (butanoyl-CoA) (r) (ACACT2r), EC 2.3.1.16
   Acetyl-CoA + Butanoyl-CoA ⇌ 3-Oxohexanoyl-CoA + CoA  (cytoplasm)
   Genes: HMPREF1391_RS10225 or WP_025449465.1 or HMPREF1391_RS10225

2. acetyl-CoA C-acyltransferase (hexanoyl-CoA) (r) (ACACT3r), EC 2.3.1.16
   Acetyl-CoA + Hexanoyl-CoA (n-C6:0CoA) ⇌ 3-Oxooctanoyl-CoA + CoA  (cytoplasm)
   Genes: HMPREF1391_RS10225

3. acetyl-CoA C-acyltransferase (octanoyl-CoA) (r) (ACACT4r), EC 2.3.1.16
   Acetyl-CoA + Octanoyl-CoA (n-C8:0CoA) ⇌ 3-Oxodecanoyl-CoA + CoA  (cytoplasm)
   Genes: HMPREF1391_RS10225

4. acetyl-CoA C-acyltransferase (decanoyl-CoA) (r) (ACACT5r), EC 2.3.1.16
   Acetyl-CoA + Decanoyl-CoA (n-C10:0CoA) ⇌ 3-Oxododecanoyl-CoA + CoA  (cytoplasm)
   Genes: HMPREF1391_RS10225

5. acetyl-CoA C-acyltransferase (dodecanoyl-CoA) (r) (ACACT6r), EC 2.3.1.16
   Acetyl-CoA + Dodecanoyl-CoA (n-C12:0CoA) ⇌ 3-Oxotetradecanoyl-CoA + CoA  (cytoplasm)
   Genes: HMPREF1391_RS10225

6. acetyl-CoA C-acyltransferase (tetradecanoyl-CoA) (r) (ACACT7r), EC 2.3.1.16
   Acetyl-CoA + Tetradecanoyl-CoA (n-C14:0CoA) ⇌ 3-oxopalmitoyl-CoA(4-) + CoA  (cytoplasm)
   Genes: HMPREF1391_RS10225

7. O-Acylcarnitine acylhydrolase (ACAH)
   H2O + O-Acylcarnitine ⇌ R total + L-Carnitine + H+  (cytoplasm)
   Genes: WP_001918369.1

8. Acetyl Coenzyme A Acp Transacylase (ACOATA), EC 2.3.1.38
   acyl carrier protein + Acetyl-CoA ⇌ Acetyl-ACP + CoA  (cytoplasm)
   Genes: HMPREF1391_RS06530 and HMPREF1391_RS07665

9. Palmitoyl-CoA:retinol O-acyltransferase (PCOAAT)
   O2 + Palmitoyl-CoA (n-C16:0CoA) + All-trans-Retinol → Retinyl Palmitate + CoA + H2O  (cytoplasm)
   Genes: WP_025449352.1 or HMPREF1391_RS05315

Genes: HMPREF1391_RS10225, WP_025449465.1, WP_001918369.1, HMPREF1391_RS06530, HMPREF1391_RS07665, WP_025449352.1, HMPREF1391_RS05315